Reactions with no subsystem in an organism or community that the file does not name
Subsystem of Glutamicibacter_sp_S15_bc15_testmultiplegenomes (TheMEMOLab/SalmonMicrobialGenomeAtlas_SMGA), a genome-scale metabolic model of an organism or community that the file does not name. It holds 15 reactions and 27 genes.

reaction | equation | compartment | EC | gene rule | PMID
ATP synthase (four protons for one ATP) | ADP [cytosol] + 4 H+ [extracellular space] + phosphate [cytosol] <-> ATP [cytosol] + H2O [cytosol] + 3 H+ [cytosol] | several | 3.6.3.14 | Glutamicibacter_sp._S15_bc15__testmultiplegenomes.RAST.CDS.1940 or Glutamicibacter_sp._S15_bc15__testmultiplegenomes.RAST.CDS.1939 or ((Glutamicibacter_sp._S15_bc15__testmultiplegenomes.RAST.CDS.1943 or Glutamicibacter_sp._S15_bc15__testmultiplegenomes.RAST.CDS.1942) and Glutamicibacter_sp._S15_bc15__testmultiplegenomes.RAST.CDS.1946 and Glutamicibacter_sp._S15_bc15__testmultiplegenomes.RAST.CDS.1937 and Glutamicibacter_sp._S15_bc15__testmultiplegenomes.RAST.CDS.1944 and Glutamicibacter_sp._S15_bc15__testmultiplegenomes.RAST.CDS.1941 and Glutamicibacter_sp._S15_bc15__testmultiplegenomes.RAST.CDS.1945) or Glutamicibacter_sp._S15_bc15__testmultiplegenomes.RAST.CDS.1938 | -
cytochrome-c oxidase (2 protons) | 2 Ferrocytochrome C + 2 H+ + 0.5 O2 -> 2 Ferricytochrome c + H2O | cytosol | - | Glutamicibacter_sp._S15_bc15__testmultiplegenomes.RAST.CDS.2428 or Glutamicibacter_sp._S15_bc15__testmultiplegenomes.RAST.CDS.2419 or Glutamicibacter_sp._S15_bc15__testmultiplegenomes.RAST.CDS.2425 or (Glutamicibacter_sp._S15_bc15__testmultiplegenomes.RAST.CDS.2427 or Glutamicibacter_sp._S15_bc15__testmultiplegenomes.RAST.CDS.2426) | -
Fe2 NAD oxidoreductase | 2 Fe2+ + H+ + NAD+ <-> 2 Fe3+ + NADH | cytosol | - | - | -
bio1 | 0.00280616 10-Formyltetrahydrofolate + 0.00280616 2-Demethylmenaquinone 8 + 0.00280616 5-Methyltetrahydrofolate + 0.00280616 acyl carrier protein + 0.0250106 Peptidoglycan polymer (n subunits) + 0.00280616 Adenosylcobalamin + 0.427934 L-alanine + 0.00280616 S-Adenosyl-L-methionine + 0.246697 L-arginine + 0.200831 L-asparagine + 0.200831 L-aspartate + 40.1102 ATP + 0.00280616 Biotin + 0.00280616 calcium(2+) + 0.00280616 Chloride + 0.0311453 cardiolipin (tetraoctadecanoyl, n-C18:0) + 0.00280616 CoA + 0.00280616 Co2+ + 0.0250106 core oligosaccharide lipid A + 0.0841036 CTP + 0.00280616 Cu2+ + 0.0761465 L-cysteine + 0.0125268 dATP + 0.019511 dCTP + 0.019511 dGTP + DNA replication + 0.0125268 dTTP + 0.00280616 FAD + 0.00280616 Fe2+ + 0.00280616 Fe3+ + 0.00280616 FMN + 0.219088 L-glutamine + 0.219088 L-glutamate + 0.50987 Glycine + 0.00280616 Reduced glutathione + 0.135407 GTP + 35.5403 H2O + 0.0792636 L-histidine + 0.241799 L-isoleucine + 0.00280616 potassium + 0.375389 L-leucine + 0.285438 L-lysine + 0.127801 L-methionine + 0.00280616 magnesium + 0.00280616 Mn2+ + 0.00280616 Menaquinone 8 + 0.00280616 NAD+ + 0.00280616 NADP+ + 0.0311453 phosphatidylethanolamine (dioctadecanoyl, n-C18:0) + 0.0311453 Phosphatidylglycerol (dioctadecanoyl, n-C18:0) + 0.154519 L-phenylalanine + 0.00280616 Protoheme + 0.184355 L-proline + Protein biosynthesis + 0.00280616 Putrescine + 0.00280616 Pyridoxal 5-phosphate + 0.00280616 Ubiquinone-8 + 0.00280616 Riboflavin + RNA transcription + 0.179456 L-serine + 0.00280616 Siroheme + 0.00280616 sulfate + 0.00280616 Spermidine + 0.00280616 5,6,7,8-Tetrahydrofolate + 0.00280616 Thiamine diphosphate + 0.211073 L-threonine + 0.0472019 L-tryptophan + 0.120677 L-tyrosine + 0.00280616 UDP-N-acetyl-alpha-D-glucosamine(2-) + 0.0250106 Undecaprenyl diphosphate + 0.0908319 UTP + 0.352233 L-valine + 0.00280616 Zinc -> 0.0250106 Peptidoglycan polymer (n-1 subunits) + 40 ADP + 0.00280616 apoprotein + Produced biomass + 0.00280616 Cobinamide + 0.00280616 5,6-Dimethylbenzimidazole + 40 H+ + 39.9972 phosphate + 0.484594 Diphosphate | cytosol | - | - | -
ferredoxin oxidoreductase | Reduced ferredoxin + NADP+ <-> Oxidized ferredoxin + H+ + NADPH | cytosol | - | Glutamicibacter_sp._S15_bc15__testmultiplegenomes.RAST.CDS.2708 | -
hydrogenase (ubiquinone-8: 2 protons) | Hydrogen [cytosol] + 2 H+ [cytosol] + Ubiquinone-8 [cytosol] -> 2 H+ [extracellular space] + Ubiquinol-8 [cytosol] | several | - | Glutamicibacter_sp._S15_bc15__testmultiplegenomes.RAST.CDS.2905 | -
NADH dehydrogenase (ubiquinone-8 ) | H+ + NADH + Ubiquinone-8 -> NAD+ + Ubiquinol-8 | cytosol | - | Glutamicibacter_sp._S15_bc15__testmultiplegenomes.RAST.CDS.1281 or (Glutamicibacter_sp._S15_bc15__testmultiplegenomes.RAST.CDS.1796 or Glutamicibacter_sp._S15_bc15__testmultiplegenomes.RAST.CDS.1044 or Glutamicibacter_sp._S15_bc15__testmultiplegenomes.RAST.CDS.1795) or Glutamicibacter_sp._S15_bc15__testmultiplegenomes.RAST.CDS.2296 | -
NADH dehydrogenase (demethylmenaquinone-8 & 0 protons) | 2-Demethylmenaquinone 8 + H+ + NADH -> 2-Demethylmenaquinol 8 + NAD+ | cytosol | - | Glutamicibacter_sp._S15_bc15__testmultiplegenomes.RAST.CDS.1281 | -
Nitrate reductase (Ubiquinol-8) | 2 H+ [cytosol] + Nitrate [cytosol] + Ubiquinol-8 [cytosol] -> H2O [cytosol] + 2 H+ [extracellular space] + Nitrite [cytosol] + Ubiquinone-8 [cytosol] | several | - | Glutamicibacter_sp._S15_bc15__testmultiplegenomes.RAST.CDS.3845 or Glutamicibacter_sp._S15_bc15__testmultiplegenomes.RAST.CDS.3846 | -
nitrite Reductase (NADH) | 5 H+ + 3 NADH + Nitrite -> 2 H2O + 3 NAD+ + Ammonium | cytosol | 1.7.1.15, 1.7.1.4 | (Glutamicibacter_sp._S15_bc15__testmultiplegenomes.RAST.CDS.3846 or Glutamicibacter_sp._S15_bc15__testmultiplegenomes.RAST.CDS.3845) and (Glutamicibacter_sp._S15_bc15__testmultiplegenomes.RAST.CDS.3851 or Glutamicibacter_sp._S15_bc15__testmultiplegenomes.RAST.CDS.3847) | -
Nitrite reductase (NADP) | 5 H+ + 3 NADPH + Nitrite -> 2 H2O + 3 NADP+ + Ammonium | cytosol | 1.7.1.4 | Glutamicibacter_sp._S15_bc15__testmultiplegenomes.RAST.CDS.3851 or Glutamicibacter_sp._S15_bc15__testmultiplegenomes.RAST.CDS.3847 | -
polyphosphate kinase | ATP + Diphosphate -> ADP + triphosphate(5-) | cytosol | - | Glutamicibacter_sp._S15_bc15__testmultiplegenomes.RAST.CDS.3269 | -
polyphosphate kinase | ATP + phosphate <-> ADP + Diphosphate | cytosol | - | Glutamicibacter_sp._S15_bc15__testmultiplegenomes.RAST.CDS.3269 | -
NADH dehydrogenase (menaquinone-8 & 0 protons) | H+ + Menaquinone 8 + NADH -> Menaquinol 8 + NAD+ | cytosol | - | Glutamicibacter_sp._S15_bc15__testmultiplegenomes.RAST.CDS.1281 | -
Nitrate reductase (Menaquinol-8) | 2 H+ [cytosol] + Menaquinol 8 [cytosol] + Nitrate [cytosol] -> H2O [cytosol] + 2 H+ [extracellular space] + Menaquinone 8 [cytosol] + Nitrite [cytosol] | several | - | (Glutamicibacter_sp._S15_bc15__testmultiplegenomes.RAST.CDS.3846 or Glutamicibacter_sp._S15_bc15__testmultiplegenomes.RAST.CDS.3845) or (Glutamicibacter_sp._S15_bc15__testmultiplegenomes.RAST.CDS.3847 or Glutamicibacter_sp._S15_bc15__testmultiplegenomes.RAST.CDS.3851) | -